Phenylalanine, tyrosine and tryptophan biosynthesis in [Eubacterium] sp. CAG:251 / [Clostridium] sp. A254.MGS-251 (metagenomic species pangenome msp_0277)
Subsystem of Gut microbiome atlas model msp_0277, a genome-scale metabolic model of [Eubacterium] sp. CAG:251 / [Clostridium] sp. A254.MGS-251 (metagenomic species pangenome msp_0277). It holds 18 reactions.
The model file names no subsystems; reactions are grouped by the subsystem or pathway that their identifiers have in BiGG, VMH, KEGG or MetaCyc, so a group may be only a fragment of its pathway.

reaction | equation | compartment | EC | gene rule | PMID
L-Serine hydro-lyase (adding indoleglycerol-phosphate) | L-Serine + indol -> H2O + L-Tryptophan | cytosol | 4.2.1.20 | - | -
L-Arogenate hydro-lyase (decarboxylating) | H+ + Pretyrosine -> H2O + CO2 + L-Phenylalanine | cytosol | 4.2.1.51, 4.2.1.91 | - | -
Phosphoenolpyruvate:D-erythrose-4-phosphate | H2O + Phosphoenolpyruvate + D-Erythrose4-phosphate -> Phosphate + H+ + DAHP | cytosol | 2.5.1.54, 4.1.2.15 | - | -
2-Dehydro-3-deoxy-D-arabino-heptonate 7-phosphate phosphate-lyase | DAHP -> Phosphate + H+ + 5-Dehydroquinate | cytosol | 4.2.3.4, 4.6.1.3 | - | -
3-Dehydroquinate hydro-lyase | 5-Dehydroquinate -> H2O + 3-Dehydroshikimate | cytosol | 4.2.1.10 | - | -
Shikimate:NADP+ 5-oxidoreductase | NADP + Shikimate <-> NADPH + H+ + 3-Dehydroshikimate | cytosol | 1.1.1.25, 1.1.1.282 | - | -
(1S,2R)-1-C-(indol-3-yl)glycerol 3-phosphate | Glyceraldehyde3-phosphate + indol -> Indoleglycerol phosphate | cytosol | 4.1.2.8, 4.2.1.20 | - | -
ATP:shikimate 3-phosphotransferase | ATP + Shikimate -> ADP + 3-phosphoshikimate | cytosol | 2.7.1.71 | - | -
Phosphoenolpyruvate:3-phosphoshikimate | Phosphoenolpyruvate + 3-phosphoshikimate <-> Phosphate + H+ + 5-O--1-Carboxyvinyl-3-phosphoshikimate | cytosol | 2.5.1.19 | - | -
5-O-(1-Carboxyvinyl)-3-phosphoshikimate phosphate-lyase | 5-O--1-Carboxyvinyl-3-phosphoshikimate -> Phosphate + H+ + Chorismate | cytosol | 4.2.3.5 | - | -
Chorismate pyruvate-lyase (amino-accepting) | NH3 + Chorismate -> H2O + Pyruvate + H+ + Anthranilate | cytosol | 4.1.3.27 | - | -
N-(5-Phospho-D-ribosyl)anthranilate:pyrophosphate | Anthranilate + PRPP -> PPi + N-5-phosphoribosyl-anthranilate | cytosol | 2.4.2.18 | - | -
N-(5-Phospho-beta-D-ribosyl)anthranilate ketol-isomerase | N-5-phosphoribosyl-anthranilate <-> 1-(2-carboxyphenylamino)-1-deoxyribulose 5-phosphate | cytosol | 5.3.1.24 | - | -
1-(2-Carboxyphenylamino)-1-deoxy-D-ribulose-5-phosphate | H+ + 1-(2-carboxyphenylamino)-1-deoxyribulose 5-phosphate -> H2O + CO2 + Indoleglycerol phosphate | cytosol | 4.1.1.48 | - | -
Chorismate pyruvate-lyase (amino-accepting) | L-Glutamine + Chorismate -> Pyruvate + L-Glutamate + H+ + Anthranilate | cytosol | 4.1.3.27 | - | -
Chorismate pyruvatemutase | Chorismate -> Prephenate | cytosol | 5.4.99.5 | - | -
Prephenate hydro-lyase (decarboxylating) | H+ + Prephenate -> H2O + CO2 + Phenylpyruvate | cytosol | 4.2.1.51, 4.2.1.91 | - | -
Prephenate:NAD+ oxidoreductase(decarboxylating) | NAD + Prephenate -> NADH + CO2 + p-hydroxyphenylpyruvate | cytosol | 1.3.1.12, 1.3.1.43, 1.3.1.52 | - | -